One subsystem of AGORA2 Escherichia coli STEC 7v, a genome-scale metabolic model of Escherichia coli STEC 7v, version 2.01: 8 reactions and 10 genes.

1. Adenosine phosphosulfate reductase (Menaquinol), EC 1.8.4.8
   Menaquinol 8 + Phosphoadenosine phosphosulfate => 2 H+ + Menaquinone 8 + adenosine 3,5-bismonophosphate(4-) + Sulfite  (cytosol)
   Genes: 754082.3.3260_12.peg

2. sulfite reductase (NADPH2), EC 1.8.1.2
   5 H+ + 3 NADPH + Sulfite => 3 H2O + Hydrogen sulfide + 3 NADP+  (cytosol)
   Genes: 754082.3.3262_14.peg or 754082.3.3263_15.peg

3. Thiosulfate Sulfurtransferase, EC 2.8.1.1
   hydrogen cyanide + thiosulfate(2-) <=> H+ + Sulfite + thiocyanate  (cytosol)
   Genes: ECSTEC7V_RS20295

4. Sulfate adenyltransferase, EC 2.7.7.4
   ATP + GTP + H2O + sulfate => 5-adenylyl sulfate(2-) + GDP + phosphate + Diphosphate  (cytosol)
   Genes: ECSTEC7V_RS16735 and ECSTEC7V_RS16730

5. Taurine dioxygenase, EC 1.14.11.17
   2-Oxoglutarate + O2 + Taurine => Aminoacetaldehyde + CO2 + H+ + Sulfite + Succinate  (cytosol)
   Genes: ECSTEC7V_RS02295

6. FMN-dependent monooxygenase taurine
   Reduced FMN + O2 + Taurine => Aminoacetaldehyde + FMN + H2O + H+ + Sulfite  (cytosol)
   Genes: ECSTEC7V_RS05885

7. AMP,sulfite:thioredoxin-disulfide oxidoreductase(adenosine-5-phosphosulfate-forming), EC 1.8.4.10
   H2O + Phosphoadenosine phosphosulfate + Reduced thioredoxin => AMP + 2 H+ + phosphate + Sulfite + Oxidized thioredoxin  (cytosol)
   Genes: ECSTEC7V_RS16785 and unknown gene

8. Thioredoxin reductase (EC 1.8.1.9)
   H+ + NADPH + Oxidized thioredoxin <=> NADP+ + Reduced thioredoxin  (cytosol)
   Genes: ECSTEC7V_RS05645

Subsystem: Sulfur metabolism